Glycerolipid metabolism in Lactobacillus delbrueckii
Subsystem of Lactobacillus delbrueckii strain Lacto_22L (Tjmoutinho/Lactobacillus), a genome-scale metabolic model of Lactobacillus delbrueckii. It holds 3 reactions and 4 genes.
The model file names no subsystems; reactions are grouped by the subsystem or pathway that their identifiers have in BiGG, VMH, KEGG or MetaCyc, so a group may be only a fragment of its pathway.

1. ATP:glycerol 3-phosphotransferase (rxn00615_c), EC 2.7.1.30
   ATP + Glycerol <=> ADP + H+ + Glycerol-3-phosphate  (cytosol)
   Genes: 1584_._14_._peg_._989

2. Glycerol:NAD+ oxidoreductase (rxn00763_c), EC 1.1.1.-, 1.1.1.1, 1.1.1.21
   NAD + Glycerol <=> NADH + H+ + D-Glyceraldehyde  (cytosol)
   Genes: 1584_._14_._peg_._660

3. ATP:glycerone phosphotransferase (rxn00744_c), EC 2.7.1.29
   ATP + Glycerone <=> ADP + H+ + Glycerone-phosphate  (cytosol)
   Genes: 1584_._14_._peg_._683 or 1584_._14_._peg_._684

Genes: 1584_._14_._peg_._989, 1584_._14_._peg_._660, 1584_._14_._peg_._683, 1584_._14_._peg_._684